One subsystem of iIS312_Amastigote (SBRG/bigg_models_data), a genome-scale metabolic model of an organism or community that the file does not name: 34 reactions.

reaction | equation | compartment | EC | gene rule | PMID
choline transport in/out via proton symport | Choline [extracellular_space] + H+ [extraorganism] <=> Choline [cytosol] + H+ [cytosol] | several | - | - | -
L-arginine transport in via proton symport | L Arginine [extracellular_space] + H+ [extraorganism] <=> L Arginine [cytosol] + H+ [cytosol] | several | - | - | -
L-histidine transport in via proton symport | H+ [extraorganism] + L Histidine [extracellular_space] <=> H+ [cytosol] + L Histidine [cytosol] | several | - | - | -
L-isoeucine transport in/out via proton symport | H+ [extraorganism] + L Isoleucine [extracellular_space] <=> H+ [cytosol] + L Isoleucine [cytosol] | several | - | - | -
L-leucine transport in/out via proton symport | H+ [extraorganism] + L Leucine [extracellular_space] <=> H+ [cytosol] + L Leucine [cytosol] | several | - | - | -
L-lysine transport in/out via proton symport | H+ [extraorganism] + L Lysine [extracellular_space] <=> H+ [cytosol] + L Lysine [cytosol] | several | - | - | -
L-phenylalanine transport in/out via proton symport | H+ [extraorganism] + L Phenylalanine [extracellular_space] <=> H+ [cytosol] + L Phenylalanine [cytosol] | several | - | - | -
D-alanine transport in/out via proton symport | D Alanine [extracellular_space] + H+ [extraorganism] <=> D Alanine [cytosol] + H+ [cytosol] | several | - | - | -
L-alanine transport in/out via proton symport | ala DASH L e [extraorganism] + H+ [extraorganism] <=> ala DASH L c [cytosol] + H+ [cytosol] | several | - | - | -
ergosterol reversible transport | Ergosterol [extracellular_space] <=> Ergosterol [cytosol] | several | - | - | -
guanine transport in via proton symport | Guanine [extracellular_space] + H+ [extraorganism] => Guanine [cytosol] + H+ [cytosol] | several | - | - | -
L-serine transport in/out via proton symport | H+ [extraorganism] + L Serine [extracellular_space] <=> H+ [cytosol] + L Serine [cytosol] | several | - | - | -
uracil transport in via proton symport | H+ [extraorganism] + Uracil [extracellular_space] => H+ [cytosol] + Uracil [cytosol] | several | - | - | -
L-methionine transport in/out via proton symport | H+ [extraorganism] + L Methionine [extracellular_space] <=> H+ [cytosol] + L Methionine [cytosol] | several | - | - | -
L-proline transport in/out via proton symport | H+ [extraorganism] + pro DASH L e [extraorganism] <=> H+ [cytosol] + pro DASH L c [cytosol] | several | - | - | -
L-threonine transport in/out via proton symporter | H+ [extraorganism] + thr DASH L e [extraorganism] <=> H+ [cytosol] + thr DASH L c [cytosol] | several | - | - | -
L-glutamine transport in via proton symport | L Glutamine [extracellular_space] + H+ [extraorganism] <=> L Glutamine [cytosol] + H+ [cytosol] | several | - | - | -
L-glutamate transport in/out via proton symporter | glu DASH L e [extraorganism] + H+ [extraorganism] <=> glu DASH L c [cytosol] + H+ [cytosol] | several | - | - | -
glycine transport in/out via proton symport | Glycine [extraorganism] + H+ [extraorganism] <=> Glycine [cytosol] + H+ [cytosol] | several | - | - | -
L-valine transport in/out via proton symport | H+ [extraorganism] + L Valine [extracellular_space] <=> H+ [cytosol] + L Valine [cytosol] | several | - | - | -
L-asparagine transport in/out via proton symport | L Asparagine [extracellular_space] + H+ [extraorganism] <=> L Asparagine [cytosol] + H+ [cytosol] | several | - | - | -
L-aspartate transport in via proton symport | asp DASH L e [extraorganism] + H+ [extraorganism] <=> asp DASH L c [cytosol] + H+ [cytosol] | several | - | - | -
L-cysteine transport in via proton symport | L Cysteine [extracellular_space] + H+ [extraorganism] <=> L Cysteine [cytosol] + H+ [cytosol] | several | - | - | -
citrate transport in/out via proton symport | Citrate [extracellular_space] + H+ [extraorganism] <=> Citrate [cytosol] + H+ [cytosol] | several | - | - | -
acetate transport in/out via proton symport | Acetate [extraorganism] + H+ [extraorganism] <=> Acetate [cytosol] + H+ [cytosol] | several | - | - | -
gthrd transport | Reduced glutathione [extracellular_space] <=> Reduced glutathione [cytosol] | several | - | - | -
Hydrogen sulfide transport | Hydrogen sulfide [extracellular_space] <=> Hydrogen sulfide [cytosol] | several | - | - | -
Nicotinic acid uptake | Nicotinate [extracellular_space] <=> Nicotinate [cytosol] | several | - | - | -
inositol transport in via proton symport | H+ [extraorganism] + myo Inositol [extracellular_space] <=> H+ [cytosol] + myo Inositol [cytosol] | several | - | - | -
ncam transport | Nicotinamide [extracellular_space] <=> Nicotinamide [cytosol] | several | - | - | -
nh3 transport, extracellular | Ammonia [cytosol] <=> Ammonia [extracellular_space] | several | - | - | -
Deoxyribose transport via ABC system | ATP C10H12N5O13P3 [cytosol] + Deoxyribose [extracellular_space] + H2O [cytosol] => ADP C10H12N5O10P2 [cytosol] + Deoxyribose [cytosol] + H+ [cytosol] + Phosphate [cytosol] | several | - | - | -
thymine reversible transport via proton antiport | H+ [extraorganism] + Thymine [cytosol] <=> H+ [cytosol] + Thymine [extracellular_space] | several | - | - | -
hypoxanthine transport in via proton symport | H+ [extraorganism] + Hypoxanthine [extracellular_space] => H+ [cytosol] + Hypoxanthine [cytosol] | several | - | - | -

Subsystem: *Transport, Extracellular